Pathway: Biotin metabolism - Francisella philomiragia GA01-2801
KEGG pathway fpj00780
Organism: Francisella philomiragia GA01-2801 (Prokaryotes > Bacteria > other Gammaproteobacteria > Francisella)
Projected from a reference pathway through KEGG orthologs, so not all of it need apply to this organism.
Class: Metabolism > Metabolism of cofactors and vitamins

Biotin (vitamin H or vitamin B7) is the essential cofactor of biotin-dependent carboxylases, such as pyruvate carboxylase and acetyl-CoA carboxylase. Mammals cannot synthesize biotin, while in bacteria, fungi, and plants it is synthesized from pimelate thioester through different pathways. In E. coli and many organisms, pimelate thioester is derived from malonyl-ACP. The pathway starts with the methylation to malonyl-ACP methyl ester, followed by the fatty acid chain elongation cycle to form pimeloyl-ACP methyl ester, which is then demethylated to form pimeloyl-ACP. Pimeloyl-ACP is converted to biotin through the final four steps in the biotin bicyclic ring assembly, which are conserved among biotin-producing organisms. In B. subtilis, biotin is derived from pimeloyl-ACP formed by oxidative cleavage of long-chain acyl-ACPs. Some bacteria synthesize biotin from pimeloyl-CoA derived from pimelate. Biotin is covalently attached to biotin-dependent carboxylase by biotin protein ligase, also known as holocarboxylase synthase in mammals, to form an active holocarboxylase. After degradation of the biotinylated carboxylase into biocytin, it is further degraded by biotinidase to release free biotin, which is recycled in holocarboxylase synthesis. Biotin is catabolized by beta-oxidation of the valeric acid side chain or oxidation of sulfur in the heterocyclic ring.

## Pimeloyl-ACP biosynthesis, BioC-BioH pathway, malonyl-ACP => pimeloyl-ACP (module M00572, complete in this genome)
Step 1: Malonyl-[acyl-carrier protein] => Malonyl-[acp] methyl ester. S-Adenosyl-L-methionine + Malonyl-[acyl-carrier protein] <=> S-Adenosyl-L-homocysteine + Malonyl-[acp] methyl ester (R09543, EC 2.1.1.197). Catalysed by malonyl-CoA O-methyltransferase: LA02_1499, LA02_2016.
Step 2: Malonyl-[acp] methyl ester => 3-Ketoglutaryl-[acp] methyl ester. Malonyl-[acp] methyl ester + Malonyl-[acyl-carrier protein] <=> 3-Ketoglutaryl-[acp] methyl ester + CO2 + Acyl-carrier protein (R10115, EC 2.3.1.179, 2.3.1.41). Catalysed by 3-oxoacyl-[acyl-carrier-protein] synthase I: LA02_747; 3-oxoacyl-[acyl-carrier-protein] synthase II: fabF (LA02_1018), LA02_750.
Step 3: 3-Ketoglutaryl-[acp] methyl ester => 3-Hydroxyglutaryl-[acp] methyl ester. 3-Ketoglutaryl-[acp] methyl ester + NADPH + H+ <=> 3-Hydroxyglutaryl-[acp] methyl ester + NADP+ (R10116, EC 1.1.1.100). Catalysed by 3-oxoacyl-[acyl-carrier protein] reductase: fabG (LA02_1020), LA02_749.
Step 4: 3-Hydroxyglutaryl-[acp] methyl ester => Enoylglutaryl-[acp] methyl ester. 3-Hydroxyglutaryl-[acp] methyl ester <=> Enoylglutaryl-[acp] methyl ester + H2O (R10117, EC 4.2.1.59). Catalysed by 3-hydroxyacyl-[acyl-carrier-protein] dehydratase: fabZ (LA02_816), LA02_740.
Step 5: Enoylglutaryl-[acp] methyl ester => Glutaryl-[acp] methyl ester. Enoylglutaryl-[acp] methyl ester + NADPH + H+ <=> Glutaryl-[acp] methyl ester + NADP+ (R10118, EC 1.3.1.10). Catalysed by enoyl-[acyl-carrier protein] reductase I: fabI (LA02_1141).
Step 6: Glutaryl-[acp] methyl ester => 3-Ketopimeloyl-[acp] methyl ester. Glutaryl-[acp] methyl ester + Malonyl-[acyl-carrier protein] <=> 3-Ketopimeloyl-[acp] methyl ester + CO2 + Acyl-carrier protein (R10119, EC 2.3.1.179, 2.3.1.41). Catalysed by 3-oxoacyl-[acyl-carrier-protein] synthase I: LA02_747; 3-oxoacyl-[acyl-carrier-protein] synthase II: fabF, LA02_750.
Step 7: 3-Ketopimeloyl-[acp] methyl ester => 3-Hydroxypimeloyl-[acp] methyl ester. 3-Ketopimeloyl-[acp] methyl ester + NADPH + H+ <=> 3-Hydroxypimeloyl-[acp] methyl ester + NADP+ (R10120, EC 1.1.1.100). Catalysed by 3-oxoacyl-[acyl-carrier protein] reductase: fabG, LA02_749.
Step 8: 3-Hydroxypimeloyl-[acp] methyl ester => Enoylpimeloyl-[acp] methyl ester. 3-Hydroxypimeloyl-[acp] methyl ester <=> Enoylpimeloyl-[acp] methyl ester + H2O (R10121, EC 4.2.1.59). Catalysed by 3-hydroxyacyl-[acyl-carrier-protein] dehydratase: fabZ, LA02_740.
Step 9: Enoylpimeloyl-[acp] methyl ester => Pimeloyl-[acyl-carrier protein] methyl ester. Enoylpimeloyl-[acp] methyl ester + NADPH + H+ <=> Pimeloyl-[acyl-carrier protein] methyl ester + NADP+ (R10122, EC 1.3.1.10). Catalysed by enoyl-[acyl-carrier protein] reductase I: fabI.
Step 10: Pimeloyl-[acyl-carrier protein] methyl ester => Pimeloyl-[acyl-carrier protein]. Pimeloyl-[acyl-carrier protein] methyl ester + H2O <=> Pimeloyl-[acyl-carrier protein] + Methanol (R09725, EC 3.1.1.85). Catalysed by pimeloyl-[acyl-carrier protein] methyl ester esterase: LA02_1494.

## Biotin biosynthesis, pimeloyl-ACP/CoA => biotin (module M00123, complete in this genome)
Step 1: Pimeloyl-[acyl-carrier protein] => 8-Amino-7-oxononanoate. Pimeloyl-[acyl-carrier protein] + L-Alanine <=> 8-Amino-7-oxononanoate + Acyl-carrier protein + CO2 (R10124, EC 2.3.1.47). Catalysed by 8-amino-7-oxononanoate synthase: LA02_1498.
Step 2: New starting compound: Pimeloyl-CoA => 8-Amino-7-oxononanoate. Pimeloyl-CoA + L-Alanine <=> 8-Amino-7-oxononanoate + CoA + CO2 (R03210, EC 2.3.1.47). Catalysed by 8-amino-7-oxononanoate synthase: LA02_1498.
Step 3: 8-Amino-7-oxononanoate => 7,8-Diaminononanoate. S-Adenosyl-L-methionine + 8-Amino-7-oxononanoate <=> S-Adenosyl-4-methylthio-2-oxobutanoate + 7,8-Diaminononanoate (R03231, EC 2.6.1.62). Catalysed by adenosylmethionine---8-amino-7-oxononanoate aminotransferase: bioA (LA02_1496).
Step 4: 7,8-Diaminononanoate => Dethiobiotin. ATP + 7,8-Diaminononanoate + CO2 <=> ADP + Orthophosphate + Dethiobiotin (R03182, EC 6.3.3.3). Catalysed by dethiobiotin synthetase: bioD (LA02_1501).
Step 5: Dethiobiotin => Biotin. Dethiobiotin + Sulfur donor + 2 S-Adenosyl-L-methionine + 2 e- + 2 H+ <=> Biotin + 2 L-Methionine + 2 5'-Deoxyadenosine (R01078, EC 2.8.1.6). Catalysed by biotin synthase: bioB (LA02_1497).

## Further reactions
8-Amino-7-(carboxyamino)nonanoate => Dethiobiotin. 8-Amino-7-(carboxyamino)nonanoate + ATP <=> Dethiobiotin + ADP + Orthophosphate (R12934, EC 6.3.3.3). Catalysed by dethiobiotin synthetase: bioD.
Biotin => Biotinyl-5'-AMP. ATP + Biotin <=> Diphosphate + Biotinyl-5'-AMP (R01074, EC 6.3.4.15). Catalysed by BirA family transcriptional regulator, biotin operon repressor / biotin---[acetyl-CoA-carboxylase] ligase: LA02_1881, LA02_1500.
Biotinyl-5'-AMP => Holo-[carboxylase]. Biotinyl-5'-AMP + Apo-[carboxylase] <=> AMP + Holo-[carboxylase] (R05145, EC 6.3.4.15). Catalysed by BirA family transcriptional regulator, biotin operon repressor / biotin---[acetyl-CoA-carboxylase] ligase: LA02_1881, LA02_1500.

## Modules complete in this genome
Biotin biosynthesis, pimeloyl-ACP/CoA => biotin (M00123)
Pimeloyl-ACP biosynthesis, BioC-BioH pathway, malonyl-ACP => pimeloyl-ACP (M00572)
